GCA_040096145.1 (dienerlab/2026_strain_course): Exchange and demand reactions
Organism: an organism or community that the file does not name
201 reactions.

Boundary reactions, extracellular space, both ways: TRHL; Phosphate; L-Glutamate; D-Glucose; Heme; Mn2+; Zn2+; L-Lysine; L-Aspartate; Sulfate; L-Arginine; L-Glutamine; Ornithine; Urea; Glycerol-3-phosphate; Choline; D-Ribose; L-Leucine; Galactose; Putrescine; L-Histidine; L-Proline; Co2+; Xylose; L-Valine; L-Threonine; Maltose; Nitrate; L-Arabinose; Ni2+; Spermidine; Thiamin; L-Isoleucine; fe3; H+; Uracil; Cytidine; Thymidine; XAN; Guanosine; L-Malate; Na+; Citrate; L-Alanine; L-Methionine; L-Tyrosine; L-Serine; PAN; Inosine; Adenosine; NH3; Pyruvate; N-Acetyl-D-glucosamine; Acetate; 2-Oxoglutarate; D-Alanine; L-Asparagine; Ca2+; CELB; Cytosine; Cu2+; Fe2+; D-Fructose; Fumarate; GLUM; GLCN; Glycerol; Glycine; K+; LACT; L-Lactate; D-Mannose; Melibiose; D-Mannitol; Molybdate; Nitrite; Melitose; L-Rhamnose; Succinate; Sucrose; L-Tryptophan; L-Fucose; Cl-; D-Lactate; ddca; Myristic acid; Palmitate; ocdca; octadecenoate; Mg; S-Adenosyl-L-methionine; D-Arabinose; CoA; Nicotinamide; 4-Hydroxybenzoate; Menaquinone 7; Stachyose; H2O; CO2; O2; Acetaldehyde; Ethanol; Formaldehyde; H2S; H2; indol; Nitrous oxide; Methanol; Formate; Oxalate; Pyridoxal; Riboflavin; Neu5Ac; Folate.

Boundary reactions, extracellular space, leaves the system: Taurine; H2S2O3; BET; Vitamin B12; Ferrichrome; L-Cysteine; L-Phenylalanine; Glycolate; Arsenite; Cd2+; GABA; D-Glucarate; L-Inositol; Amylotriose; Propionate; Puromycin; Salicin; Sorbitol; D-Serine; D-Galacturonate; Xanthosine; 2-keto-3-deoxygluconate; L-Ascorbate; Carnitine; gamma-butyrobetaine; Decanoate; tetradecenoate; hexadecenoate; Hexanoate; octanoate; D-Galactonate; H2O2; Hg2+; L-Idonate; Maltotetraose; Pb; 4-Hydroxyphenylacetate; Maltoheptaose; Maltodextrin; Benzoate; Xylitol; Itaconate; Agmatine; NADP; mql7; methymenaquinol 7; methylmenaquinone 7; Arsenate; Clavulanate; Deoxycholate; beta-Lactose; Lacto-N-biose; Maltotridecaose-e0; Maltooctaose-e0; Maltohexaose-e0; Maltoundecaose-e0; starch (n=27, 3xalpha1-6, 23xalpha1-4)-e0; starch (n=19, 3xalpha1-6, 15xalpha1-4)-e0; N-Acetyl-D-chondrosamine; 6-deoxy-6-sulfo-D-glucopyranose; (S)-2,3-Dihydroxypropane-1-sulfonate-e0; Cellulose-e0; Xylan-b-1-4-e0; Glycogen; 5-Methylthio-D-ribose; (R)-1,2-Propanediol; 1,2-Propanediol; HCN; DMSO; Methyl sulfide; D-Glyceraldehyde; NO; Propanal; (CH3)3NO; MTTL; Methane; CO; N2; hn; n-Butanol; Acetone; 1,3-Propanediol; Skatole; Ribitol; NAD.

Boundary reactions, cytosol, leaves the system: p-Cresol; Biomass.